One subsystem of AGORA2 Escherichia coli KTE167, a genome-scale metabolic model of Escherichia coli KTE167, version 2.01: 4 reactions and 11 genes.

1. geranyl-diphosphate diphosphate-lyase [(3R)-linalool-forming]
   Geranyl diphosphate + H2O <-> (3R)-Linalool + Diphosphate  (cytosol)
   Genes: WP_001295939.1 or WKM_RS19610

2. geranial:NAD+ oxidoreductase
   H2O + NAD+ + trans-Citral <-> Geranic acid + 2 H+ + NADH  (cytosol)
   Genes: WP_001289179.1 or WP_000799949.1 or WKM_RS06860

3. 3-hydroxy-5-methylhex-4-enoyl-CoA:NAD+ oxidoreductase
   3-Hydroxy-5-methylhex-4-enoyl-CoA + NAD+ <-> 5-Methyl-3-oxo-4-hexenoyl-CoA + H+ + NADH  (cytosol)
   Genes: WKM_RS12150 or WKM_RS04355

4. 3-hydroxy-3-(4-methylpent-3-en-1-yl)glutaryl-CoA acetate-lyase
   3-Hydroxy-3-(4-methylpent-3-en-1-yl)glutaryl-CoA <-> 7-Methyl-3-oxo-6-octenoyl-CoA + Acetate  (cytosol)
   Genes: WKM_RS07920 or WP_000224714.1 or WKM_RS00190 or WP_001149834.1

Subsystem: Geraniol degradation